One subsystem of MegaModel for ASV00004;seqs=6473178;samples=1764 from 2 members (ModelSEED/MicrobiomeNotebooks), a genome-scale metabolic model of an organism or community that the file does not name: 4 reactions and 5 genes.
The model file names no subsystems; reactions are grouped by the subsystem or pathway that their identifiers have in BiGG, VMH, KEGG or MetaCyc, so a group may be only a fragment of its pathway.

1. (R)-4-Phosphopantothenate:L-Cysteine Ligase Ec:6.3.2.5
   D-4-Phosphopantothenate + CTP + L-cysteine => N-((R)-4-Phosphopantothenoyl)-L-cysteine + CMP + H+ + Diphosphate  (cytosol)
   Genes: C0L91_RS01725
   MetaNetX MNXR4400

2. 2 dehydropantoate formaldehyde lyase 3 methyl 2 oxobutanoate forming
   2-Dehydropantoate <=> formaldehyde + 3-methyl-2-oxobutanoate  (cytosol)
   Genes: g.3735.peg.877 or g.3735.peg.517
   MetaNetX MNXR7147

3. ATP:Pantothenate 4-Phosphotransferase, EC 2.7.1.33
   pantetheine + ATP <=> ADP + H+ + Pantetheine 4-phosphate  (cytosol)
   Genes: 930942.3.382_7.peg
   MetaNetX MNXR5843

4. Phosphopantetheine Adenylyltransferase (Ec 2.7.7.3)
   ATP + H+ + Pantetheine 4-phosphate => Dephospho-CoA + Diphosphate  (cytosol)
   Genes: C0L91_RS05435
   MetaNetX MNXR4514

Genes: C0L91_RS05435, C0L91_RS01725, g.3735.peg.877, g.3735.peg.517, 930942.3.382_7.peg

Subsystem: COA SYNTHESIS